Cysteine and methionine metabolism in Alteromonas macleodii
Subsystem of MIT1002_MajorityRule_SEED_model (C-CoMP-STC/GEM-mit1002), a genome-scale metabolic model of Alteromonas macleodii. It holds 21 reactions and 28 genes.
The model file names no subsystems; reactions are grouped by the subsystem or pathway that their identifiers have in BiGG, VMH, KEGG or MetaCyc, so a group may be only a fragment of its pathway.

1. acetyl CoA L serine O acetyltransferase (rxn00423_c0), EC 2.3.1.30
   Acetyl-CoA + L-Serine → CoA + O-Acetyl-L-serine  (cytosol_0)
   Genes: MIT1002_02805 or MIT1002_01052 or MIT1002_00154

2. O3 acetyl L serine hydrogen sulfide 2 amino 2 carboxyethyltransferase (rxn00649_c0), EC 2.5.1.47, 2.5.1.65
   H2S + O-Acetyl-L-serine → Acetate + L-Cysteine  (cytosol_0)
   Genes: MIT1002_02237 or MIT1002_01201

3. L Cysteine hydrogen sulfide lyase deaminating pyruvate forming (rxn00566_c0), EC 4.1.99.1, 4.4.1.1, 4.4.1.28
   H2O + L-Cysteine → NH3 + Pyruvate + H+ + H2S  (cytosol_0)
   Genes: MIT1002_02156 or MIT1002_03179

4. D cysteine sulfide lyase deaminating pyruvate forming (rxn01365_c0), EC 4.4.1.15
   H2O + D-Cysteine ⇌ NH3 + Pyruvate + H+ + H2S  (cytosol_0)
   Genes: MIT1002_03102

5. 3-Mercaptopyruvate:cyanide sulfurtransferase (rxn02229_c0), EC 2.8.1.2
   Sulfite + Mercaptopyruvate ⇌ Pyruvate + H2S2O3  (cytosol_0)
   Genes: MIT1002_02146

6. L Cystine L Cysteine lyase deaminating (rxn01735_c0), EC 4.4.1.1, 4.4.1.8
   H2O + L-Cystine ⇌ NH3 + Pyruvate + Thiocysteine  (cytosol_0)
   Genes: MIT1002_02156 or MIT1002_03179

7. O acetyl L homoserine acetate lyase L homocysteine forming (rxn06078_c0)
   H2S2O3 + O-Acetyl-L-homoserine + trdrd → Acetate + H+ + Sulfite + Homocysteine + trdox  (cytosol_0)
   Genes: MIT1002_02266

8. S-Adenosyl-L-methionine:L-homocysteine S-methyltransferase (rxn00452_c0), EC 2.1.1.10
   S-Adenosyl-L-methionine + Homocysteine → S-Adenosyl-homocysteine + L-Methionine + H+  (cytosol_0)
   Genes: MIT1002_03772 or MIT1002_03857

9. S-Adenosyl-L-homocysteine homocysteinylribohydrolase (rxn00143_c0), EC 3.2.2.9
   H2O + S-Adenosyl-homocysteine ⇌ Adenine + S-Ribosylhomocysteine  (cytosol_0)
   Genes: MIT1002_03888 or MIT1002_03143

10. Methylthioadenosine methylthioribohydrolase (rxn01021_c0), EC 3.2.2.16, 3.2.2.9
   H2O + 5-Methylthioadenosine ⇌ Adenine + 5-Methylthio-D-ribose  (cytosol_0)
   Genes: MIT1002_03143 or MIT1002_03888

11. S-Adenosyl-L-homocysteine hydrolase (rxn00141_c0), EC 3.3.1.1
   H2O + S-Adenosyl-homocysteine ⇌ Homocysteine + Adenosine  (cytosol_0)
   Genes: MIT1002_02554 or MIT1002_03274 or MIT1002_02555

12. 5 Methyltetrahydropteroyltri L glutamate L homocysteine S methyltransferase (rxn03052_c0), EC 2.1.1.14
   Homocysteine + 5-Methyltetrahydropteroyltri-L-glutamate ⇌ L-Methionine + Tetrahydropteroyltri-L-glutamate  (cytosol_0)
   Genes: MIT1002_02349

13. ATP L methionine S adenosyltransferase (rxn00126_c0), EC 2.5.1.6
   H2O + ATP + L-Methionine → Phosphate + PPi + S-Adenosyl-L-methionine + H+  (cytosol_0)
   Genes: MIT1002_00860

14. L-methionine:oxidized-thioredoxin S-oxidoreductase (rxn06077_c0), EC 1.8.4.13, 1.8.4.14
   H2O + L-Methionine + trdox ⇌ L-Methionine S-oxide + trdrd  (cytosol_0)
   Genes: MIT1002_03071 or MIT1002_03429 or MIT1002_02022

15. L methionine methanethiol lyase deaminating2 oxobutanoate forming (rxn00456_c0), EC 4.4.1.11
   H2O + L-Methionine ⇌ NH3 + 2-Oxobutyrate + MTTL  (cytosol_0)
   Genes: MIT1002_02266 or MIT1002_03102

16. 5-Methyltetrahydrofolate:L-homocysteine S-methyltransferase (rxn00693_c0), EC 2.1.1.13
   Homocysteine + 5-Methyltetrahydrofolate ⇌ L-Methionine + Tetrahydrofolate  (cytosol_0)
   Genes: MIT1002_01114 or MIT1002_01113

17. O acetyl L homoserine hydrogen sulfide S 3 amino 3 carboxypropyltransferase (rxn00952_c0), EC 2.5.1.49, 4.2.99.10
   H2S + O-Acetyl-L-homoserine → Acetate + Homocysteine  (cytosol_0)
   Genes: MIT1002_02266

18. Acetyl-CoA:L-homoserine O-acetyltransferase (rxn01303_c0), EC 2.3.1.31
   Acetyl-CoA + L-Homoserine → CoA + O-Acetyl-L-homoserine  (cytosol_0)
   Genes: MIT1002_01450

19. 3-Mercaptolactate:NAD+ oxidoreductase (rxn02228_c0), EC 1.1.1.27
   NAD + 3-Mercaptolactate ⇌ NADH + H+ + Mercaptopyruvate  (cytosol_0)
   Genes: MIT1002_03297 or MIT1002_03723

20. Succinyl-CoA:L-homoserine O-succinyltransferase (rxn01304_c0), EC 2.3.1.46
   Succinyl-CoA + L-Homoserine → CoA + O-Succinyl-L-homoserine  (cytosol_0)
   Genes: MIT1002_01112 or MIT1002_01450

21. L cystathionine L homocysteine lyase deaminating pyruvate forming (rxn15166_c0), EC 4.4.1.8
   H2O + (2R)-2-azaniumyl-4-{[(2R)-2-azaniumyl-2-carboxylatoethyl]sulfanyl}butanoate → NH3 + Pyruvate + Homocysteine  (cytosol_0)
   Genes: MIT1002_03179 or MIT1002_02156